Path2Models BMID000000140246: Biosynthesis of vancomycin group antibiotics
Organism: Rhodopseudomonas palustris (strain BisA53)
1 reaction and 6 genes.
The model assigns no subsystems; reactions are grouped by the KEGG pathway of their KEGG reaction, so a group may be only a fragment of its pathway. Arrows are two-way because the pipeline did not curate directions.

- H2O + dTDP-4-dehydro-6-deoxy-alpha-D-glucose ⇌ dTDP-alpha-D-glucose in the intracellular. dTDPglucose 4,6-hydro-lyase (EC 4.2.1.46), encoded by RPE_0275 or RPE_1098 or RPE_1516 or RPE_2674 or RPE_3495 or MetaCyc_GHR9_1533_MONOMER.

Genes: RPE_0275, RPE_1098, RPE_1516, RPE_2674, RPE_3495, MetaCyc_GHR9_1533_MONOMER